AGORA2 Escherichia coli KTE160: Transport, periplasmatic (part 4 of 5)
Organism: Escherichia coli KTE160
1137 reactions.

679. Ketoprofen (2-(3-Benzoylphenyl)Propionic Acid) diffusion extracellular to periplasm
   Ketoprofen (2-(3-Benzoylphenyl)Propionic Acid) [extracellular space] <-> Ketoprofen (2-(3-Benzoylphenyl)Propionic Acid) [periplasm]

680. potassium diffusion extracellular to periplasm
   potassium [extracellular space] <-> potassium [periplasm]

681. potassium transport via uniport reversible (facilitated diffusion), periplasmatic
   potassium [periplasm] <-> potassium [cytosol]

682. potassium proton antiporter irreversible, periplasmatic
   H+ [periplasm] + potassium [cytosol] -> H+ [cytosol] + potassium [periplasm]

683. Lactulose diffusion extracellular to periplasm
   Lactulose [extracellular space] <-> Lactulose [periplasm]

684. Lactulose transport via proton symport, periplasmatic
   H+ [periplasm] + Lactulose [periplasm] <-> H+ [cytosol] + Lactulose [cytosol]

685. D-lactate diffusion extracellular to periplasm
   D-lactate [extracellular space] <-> D-lactate [periplasm]

686. D-Lactate Transport via Proton Symport, periplasmatic
   H+ [periplasm] + D-lactate [periplasm] <-> H+ [cytosol] + D-lactate [cytosol]

687. L-lactate diffusion extracellular to periplasm
   L-lactate [extracellular space] <-> L-lactate [periplasm]

688. L-Lactate Reversible Transport via Proton Symport, periplasmatic
   H+ [periplasm] + L-lactate [periplasm] <-> H+ [cytosol] + L-lactate [cytosol]

689. Lactose diffusion extracellular to periplasm
   Lactose [extracellular space] <-> Lactose [periplasm]

690. lactose transport via ABC system (import), periplasmatic
   ATP [cytosol] + H2O [cytosol] + Lactose [periplasm] -> ADP [cytosol] + H+ [cytosol] + Lactose [cytosol] + phosphate [cytosol]

691. Lactose transport via proton symport, periplasmatic
   H+ [periplasm] + Lactose [periplasm] <-> H+ [cytosol] + Lactose [cytosol]

692. L-cysteate(1-) diffusion extracellular to periplasm
   L-cysteate(1-) [extracellular space] <-> L-cysteate(1-) [periplasm]

693. L-cysteate transport via ABC system, periplasmatic
   L-cysteate(1-) [periplasm] + ATP [cytosol] + H2O [cytosol] -> L-cysteate(1-) [cytosol] + ADP [cytosol] + H+ [cytosol] + phosphate [cytosol]

694. L-leucine diffusion extracellular to periplasm
   L-leucine [extracellular space] <-> L-leucine [periplasm]

695. L-leucine transport via ABC system, periplasmatic
   ATP [cytosol] + H2O [cytosol] + L-leucine [periplasm] -> ADP [cytosol] + H+ [cytosol] + L-leucine [cytosol] + phosphate [cytosol]

696. L-leucine reversible transport via proton symport, periplasmatic
   H+ [periplasm] + L-leucine [periplasm] <-> H+ [cytosol] + L-leucine [cytosol]

697. beta-glucuronidase reaction product export Losartan-E3174/ losartan-M6, periplasmatic
   Losartan-E3174/ losartan-M6 [cytosol] -> Losartan-E3174/ losartan-M6 [periplasm]

698. Losartan-E3174/ losartan-M6 diffusion extracellular to periplasm
   Losartan-E3174/ losartan-M6 [extracellular space] <-> Losartan-E3174/ losartan-M6 [periplasm]

699. Losartan-N1-glucuronide diffusion extracellular to periplasm
   Losartan-N1-glucuronide [extracellular space] <-> Losartan-N1-glucuronide [periplasm]

700. Glucuronate transport in via proton symport Losartan-N1-glucuronide, periplasmatic
   H+ [periplasm] + Losartan-N1-glucuronide [periplasm] -> H+ [cytosol] + Losartan-N1-glucuronide [cytosol]

701. Losartan-M4 (glucuronide derivative) diffusion extracellular to periplasm
   Losartan-M4 (glucuronide derivative) [extracellular space] <-> Losartan-M4 (glucuronide derivative) [periplasm]

702. Glucuronate transport in via proton symport Losartan-M4 (glucuronide derivative), periplasmatic
   H+ [periplasm] + Losartan-M4 (glucuronide derivative) [periplasm] -> H+ [cytosol] + Losartan-M4 (glucuronide derivative) [cytosol]

703. Losartan-N2-glucuronide / Losartan-M7 diffusion extracellular to periplasm
   Losartan-N2-glucuronide / Losartan-M7 [extracellular space] <-> Losartan-N2-glucuronide / Losartan-M7 [periplasm]

704. Glucuronate transport in via proton symport Losartan-N2-glucuronide / Losartan-M7, periplasmatic
   H+ [periplasm] + Losartan-N2-glucuronide / Losartan-M7 [periplasm] -> H+ [cytosol] + Losartan-N2-glucuronide / Losartan-M7 [cytosol]

705. beta-glucuronidase reaction product export Losartan, periplasmatic
   Losartan [cytosol] -> Losartan [periplasm]

706. Losartan diffusion extracellular to periplasm
   Losartan [extracellular space] <-> Losartan [periplasm]

707. Glycodeoxycholic Acid diffusion extracellular to periplasm
   Glycodeoxycholic Acid [extracellular space] <-> Glycodeoxycholic Acid [periplasm]

708. Maltohexaose diffusion extracellular to periplasm
   Maltohexaose [extracellular space] <-> Maltohexaose [periplasm]

709. maltohexaose transport via ABC system, periplasmatic
   ATP [cytosol] + H2O [cytosol] + Maltohexaose [periplasm] -> ADP [cytosol] + H+ [cytosol] + Maltohexaose [cytosol] + phosphate [cytosol]

710. maltotriose diffusion extracellular to periplasm
   maltotriose [extracellular space] <-> maltotriose [periplasm]

711. Maltotriose transport via ABC system, periplasmatic, EC 3.6.3
   ATP [cytosol] + H2O [cytosol] + maltotriose [periplasm] -> ADP [cytosol] + H+ [cytosol] + maltotriose [cytosol] + phosphate [cytosol]

712. Maltose diffusion extracellular to periplasm
   Maltose [extracellular space] <-> Maltose [periplasm]

713. maltose transport via ABC system, periplasmatic, EC 3.6.3.19
   ATP [cytosol] + H2O [cytosol] + Maltose [periplasm] -> ADP [cytosol] + H+ [cytosol] + Maltose [cytosol] + phosphate [cytosol]

714. maltose transport via PEP:Pyr PTS, periplasmatic
   Maltose [periplasm] + Phosphoenolpyruvate [cytosol] -> Maltose 6-phosphate [cytosol] + Pyruvate [cytosol]

715. (S)-malate(2-) diffusion extracellular to periplasm
   L-malate [extracellular space] <-> L-malate [periplasm]

716. Malate transport via proton symport (2 H), periplasmatic
   2 H+ [periplasm] + L-malate [periplasm] -> 2 H+ [cytosol] + L-malate [cytosol]

717. L-malate reversible transport via proton symport, periplasmatic
   H+ [periplasm] + L-malate [periplasm] <-> H+ [cytosol] + L-malate [cytosol]

718. D-Mannose 6-phosphate diffusion extracellular to periplasm
   D-Mannose 6-phosphate [extracellular space] <-> D-Mannose 6-phosphate [periplasm]

719. Mannose-6-phosphate transport via phosphate antiport, periplasmatic
   D-Mannose 6-phosphate [periplasm] + 2 phosphate [cytosol] -> D-Mannose 6-phosphate [cytosol] + 2 phosphate [periplasm]

720. mannotriose (beta-1,4) diffusion extracellular to periplasm
   mannotriose (beta-1,4) [extracellular space] <-> mannotriose (beta-1,4) [periplasm]

721. mannotriose transport via ABC transporter, periplasmatic
   ATP [cytosol] + H2O [cytosol] + mannotriose (beta-1,4) [periplasm] -> ADP [cytosol] + H+ [cytosol] + mannotriose (beta-1,4) [cytosol] + phosphate [cytosol]

722. D-Mannose diffusion extracellular to periplasm
   D-Mannose [extracellular space] <-> D-Mannose [periplasm]

723. mannose transport via ABC transporter, periplasmatic
   ATP [cytosol] + H2O [cytosol] + D-Mannose [periplasm] -> ADP [cytosol] + H+ [cytosol] + D-Mannose [cytosol] + phosphate [cytosol]

724. D-mannose transport via PEP:Pyr PTS, periplasmatic
   D-Mannose [periplasm] + Phosphoenolpyruvate [cytosol] -> D-Mannose 6-phosphate [cytosol] + Pyruvate [cytosol]

725. Midazolam-Glucuronide diffusion extracellular to periplasm
   Midazolam-Glucuronide [extracellular space] <-> Midazolam-Glucuronide [periplasm]

726. Glucuronate transport in via proton symport Midazolam-glucuronide, periplasmatic
   H+ [periplasm] + Midazolam-Glucuronide [periplasm] -> H+ [cytosol] + Midazolam-Glucuronide [cytosol]

727. Midazolam Glucuronide diffusion extracellular to periplasm
   Midazolam Glucuronide [extracellular space] <-> Midazolam Glucuronide [periplasm]

728. Glucuronate transport in via proton symport Midazolam Glucuronide, periplasmatic
   H+ [periplasm] + Midazolam Glucuronide [periplasm] -> H+ [cytosol] + Midazolam Glucuronide [cytosol]

729. beta-glucuronidase reaction product export Midazolam, periplasmatic
   Midazolam [cytosol] -> Midazolam [periplasm]

730. Midazolam diffusion extracellular to periplasm
   Midazolam [extracellular space] <-> Midazolam [periplasm]

731. methanol diffusion extracellular to periplasm
   methanol [extracellular space] <-> methanol [periplasm]

732. Methanol Diffusion, periplasmatic
   methanol [periplasm] <-> methanol [cytosol]

733. L-methionyl-L-alanine diffusion extracellular to periplasm
   L-methionyl-L-alanine [extracellular space] <-> L-methionyl-L-alanine [periplasm]

734. L-methionyl-L-alanine transport via ABC system, periplasmatic
   ATP [cytosol] + H2O [cytosol] + L-methionyl-L-alanine [periplasm] -> ADP [cytosol] + H+ [cytosol] + L-methionyl-L-alanine [cytosol] + phosphate [cytosol]

735. L-methionine-R-sulfoxide diffusion extracellular to periplasm
   L-methionine-R-sulfoxide [extracellular space] <-> L-methionine-R-sulfoxide [periplasm]

736. L-methionine R-oxide transport via ABC system, periplasmatic
   ATP [cytosol] + H2O [cytosol] + L-methionine-R-sulfoxide [periplasm] -> ADP [cytosol] + H+ [cytosol] + L-methionine-R-sulfoxide [cytosol] + phosphate [cytosol]

737. L-Methionine Sulfoxide diffusion extracellular to periplasm
   L-Methionine Sulfoxide [extracellular space] <-> L-Methionine Sulfoxide [periplasm]

738. L-methionine S-oxide transport via ABC system, periplasmatic
   ATP [cytosol] + H2O [cytosol] + L-Methionine Sulfoxide [periplasm] -> ADP [cytosol] + H+ [cytosol] + L-Methionine Sulfoxide [cytosol] + phosphate [cytosol]

739. D-Methionine diffusion extracellular to periplasm
   D-Methionine [extracellular space] <-> D-Methionine [periplasm]

740. D-methionine transport via ABC system, periplasmatic
   ATP [cytosol] + H2O [cytosol] + D-Methionine [periplasm] -> ADP [cytosol] + H+ [cytosol] + D-Methionine [cytosol] + phosphate [cytosol]

741. L-methionine diffusion extracellular to periplasm
   L-methionine [extracellular space] <-> L-methionine [periplasm]

742. L-methionine transport via ABC system, periplasmatic
   ATP [cytosol] + H2O [cytosol] + L-methionine [periplasm] -> ADP [cytosol] + H+ [cytosol] + L-methionine [cytosol] + phosphate [cytosol]

743. magnesium diffusion extracellular to periplasm
   magnesium [extracellular space] <-> magnesium [periplasm]

744. magnesium transport via ABC system, periplasmatic
   ATP [cytosol] + H2O [cytosol] + magnesium [periplasm] -> ADP [cytosol] + H+ [cytosol] + magnesium [cytosol] + phosphate [cytosol]

745. magnesium transport in/out via permease (no H+), periplasmatic
   magnesium [cytosol] <-> magnesium [periplasm]

746. Misonidazole Glucuronide diffusion extracellular to periplasm
   Misonidazole Glucuronide [extracellular space] <-> Misonidazole Glucuronide [periplasm]

747. Glucuronate transport in via proton symport Misonidazole Glucuronide, periplasmatic
   H+ [periplasm] + Misonidazole Glucuronide [periplasm] -> H+ [cytosol] + Misonidazole Glucuronide [cytosol]

748. beta-glucuronidase reaction product export Misonidazole, periplasmatic
   Misonidazole [cytosol] -> Misonidazole [periplasm]

749. Misonidazole diffusion extracellular to periplasm
   Misonidazole [extracellular space] <-> Misonidazole [periplasm]

750. Menaquinone Secretion/ Uptake (Menaquinone 8), periplasmatic
   Menaquinone 8 [cytosol] <-> Menaquinone 8 [periplasm]

751. Menaquinone 8 diffusion extracellular to periplasm
   Menaquinone 8 [extracellular space] <-> Menaquinone 8 [periplasm]

752. Mn2+ diffusion extracellular to periplasm
   Mn2+ [extracellular space] <-> Mn2+ [periplasm]

753. manganese transport via ABC system, periplasmatic
   ATP [cytosol] + H2O [cytosol] + Mn2+ [periplasm] -> ADP [cytosol] + H+ [cytosol] + Mn2+ [cytosol] + phosphate [cytosol]

754. manganese transport in via proton symport, periplasmatic
   H+ [periplasm] + Mn2+ [periplasm] -> H+ [cytosol] + Mn2+ [cytosol]

755. D-Mannitol diffusion extracellular to periplasm
   D-Mannitol [extracellular space] <-> D-Mannitol [periplasm]

756. mannitol transport via PEP:Pyr PTS, periplasmatic
   D-Mannitol [periplasm] + Phosphoenolpyruvate [cytosol] -> D-Mannitol 1-phosphate [cytosol] + Pyruvate [cytosol]

757. 3-(n-Morpholino)Propanesulfonic Acid diffusion extracellular to periplasm
   3-(n-Morpholino)Propanesulfonic Acid [extracellular space] <-> 3-(n-Morpholino)Propanesulfonic Acid [periplasm]

758. MOPS transport via ABC system, periplasmatic
   ATP [cytosol] + H2O [cytosol] + 3-(n-Morpholino)Propanesulfonic Acid [periplasm] -> ADP [cytosol] + H+ [cytosol] + 3-(n-Morpholino)Propanesulfonic Acid [cytosol] + phosphate [cytosol]

759. Menaquinone 7 secretion, periplasmatic
   Menaquinone 7 [cytosol] -> Menaquinone 7 [periplasm]

760. Menaquinone 7 diffusion extracellular to periplasm
   Menaquinone 7 [extracellular space] <-> Menaquinone 7 [periplasm]

761. Morphine 3-Glucuronide diffusion extracellular to periplasm
   Morphine 3-Glucuronide [extracellular space] <-> Morphine 3-Glucuronide [periplasm]

762. Glucuronate transport in via proton symport Morphine 3-Glucuronide, periplasmatic
   H+ [periplasm] + Morphine 3-Glucuronide [periplasm] -> H+ [cytosol] + Morphine 3-Glucuronide [cytosol]

763. Morphine 6-Glucuronide diffusion extracellular to periplasm
   Morphine 6-Glucuronide [extracellular space] <-> Morphine 6-Glucuronide [periplasm]

764. Glucuronate transport in via proton symport Morphine 6-Glucuronide, periplasmatic
   H+ [periplasm] + Morphine 6-Glucuronide [periplasm] -> H+ [cytosol] + Morphine 6-Glucuronide [cytosol]

765. beta-glucuronidase reaction product export Morphine, periplasmatic
   Morphine [cytosol] -> Morphine [periplasm]

766. Morphine diffusion extracellular to periplasm
   Morphine [extracellular space] <-> Morphine [periplasm]

767. methanesulfonate diffusion extracellular to periplasm
   methanesulfonate [extracellular space] <-> methanesulfonate [periplasm]

768. methanesulfonate transport via ABC system (periplasm), periplasmatic
   ATP [cytosol] + H2O [cytosol] + methanesulfonate [periplasm] -> ADP [cytosol] + H+ [cytosol] + methanesulfonate [cytosol] + phosphate [cytosol]

769. Transport of Thf, Extracellular , periplasmatic
   5-Methyltetrahydrofolate [cytosol] -> 5-Methyltetrahydrofolate [periplasm]

770. Metronidazole Beta-D-Glucuronide diffusion extracellular to periplasm
   Metronidazole Beta-D-Glucuronide [extracellular space] <-> Metronidazole Beta-D-Glucuronide [periplasm]

771. Glucuronate transport in via proton symport Metronidazole Beta-D-Glucuronide, periplasmatic
   H+ [periplasm] + Metronidazole Beta-D-Glucuronide [periplasm] -> H+ [cytosol] + Metronidazole Beta-D-Glucuronide [cytosol]

772. beta-glucuronidase reaction product export Metronidazole, periplasmatic
   Metronidazole [cytosol] -> Metronidazole [periplasm]

773. Metronidazole diffusion extracellular to periplasm
   Metronidazole [extracellular space] <-> Metronidazole [periplasm]

774. Sodium diffusion extracellular to periplasm
   Sodium [extracellular space] <-> Sodium [periplasm]

775. Nicotinic acid transport by proton symport reversible, periplasmatic
   H+ [cytosol] + Nicotinate [cytosol] <-> H+ [periplasm] + Nicotinate [periplasm]

776. Nicotinate diffusion extracellular to periplasm
   Nicotinate [extracellular space] <-> Nicotinate [periplasm]

777. Sodium Proton Antiporter (H:Na Is 1:1), periplasmatic
   H+ [periplasm] + Sodium [cytosol] <-> H+ [cytosol] + Sodium [periplasm]

778. Nicotinamide transport by proton symport reversible, periplasmatic
   H+ [cytosol] + Nicotinamide [cytosol] <-> H+ [periplasm] + Nicotinamide [periplasm]

779. Nicotinamide diffusion extracellular to periplasm
   Nicotinamide [extracellular space] <-> Nicotinamide [periplasm]

780. Transport of Ammonium ion, periplasmatic
   Ammonium [periplasm] <-> Ammonium [cytosol]

781. Ammonium diffusion extracellular to periplasm
   Ammonium [extracellular space] <-> Ammonium [periplasm]

782. NMN diffusion extracellular to periplasm
   NMN [extracellular space] <-> NMN [periplasm]

783. NMN permease, periplasmatic
   NMN [periplasm] -> NMN [cytosol]

784. Nitrite diffusion extracellular to periplasm
   Nitrite [extracellular space] <-> Nitrite [periplasm]

785. nitrite transport in via proton symport, irreversible, periplasmatic
   H+ [periplasm] + Nitrite [periplasm] -> H+ [cytosol] + Nitrite [cytosol]

786. nitrate transport in via nitrite antiport, periplasmatic
   Nitrite [cytosol] + Nitrate [periplasm] -> Nitrite [periplasm] + Nitrate [cytosol]

787. Nitrate diffusion extracellular to periplasm
   Nitrate [extracellular space] <-> Nitrate [periplasm]

788. nitrate transport via ABC system, periplasmatic, EC 3.6.3.26
   ATP [cytosol] + H2O [cytosol] + Nitrate [periplasm] -> ADP [cytosol] + H+ [cytosol] + Nitrate [cytosol] + phosphate [cytosol]

789. nitrate transport in via proton symport, periplasmatic
   H+ [periplasm] + Nitrate [periplasm] -> H+ [cytosol] + Nitrate [cytosol]

790. Nisoldipine (M5) Glucuronide diffusion extracellular to periplasm
   Nisoldipine (M5) Glucuronide [extracellular space] <-> Nisoldipine (M5) Glucuronide [periplasm]

791. Glucuronate transport in via proton symport Nisoldipine (M5) Glucuronide, periplasmatic
   H+ [periplasm] + Nisoldipine (M5) Glucuronide [periplasm] -> H+ [cytosol] + Nisoldipine (M5) Glucuronide [cytosol]

792. beta-glucuronidase reaction product export Nisoldipine (M5), periplasmatic
   Nisoldipine (M5) [cytosol] -> Nisoldipine (M5) [periplasm]

793. Nisoldipine (M5) diffusion extracellular to periplasm
   Nisoldipine (M5) [extracellular space] <-> Nisoldipine (M5) [periplasm]

794. Norverapamil Glucuronide diffusion extracellular to periplasm
   Norverapamil Glucuronide [extracellular space] <-> Norverapamil Glucuronide [periplasm]

795. Glucuronate transport in via proton symport Norverapamil Glucuronide, periplasmatic
   H+ [periplasm] + Norverapamil Glucuronide [periplasm] -> H+ [cytosol] + Norverapamil Glucuronide [cytosol]

796. Norverapamil diffusion extracellular to periplasm
   Norverapamil [extracellular space] <-> Norverapamil [periplasm]

797. N-Hydroxylated Phenacetin Glucuronide diffusion extracellular to periplasm
   N-Hydroxylated Phenacetin Glucuronide [extracellular space] <-> N-Hydroxylated Phenacetin Glucuronide [periplasm]

798. Glucuronate transport in via proton symport N-Hydroxylated Phenacetin Glucuronide, periplasmatic
   N-Hydroxylated Phenacetin Glucuronide [periplasm] + H+ [periplasm] -> N-Hydroxylated Phenacetin Glucuronide [cytosol] + H+ [cytosol]

799. beta-glucuronidase reaction product export N-Hydroxylated Phenacetin, periplasmatic
   N-Hydroxylated Phenacetin [cytosol] -> N-Hydroxylated Phenacetin [periplasm]

800. N-Hydroxylated Phenacetin diffusion extracellular to periplasm
   N-Hydroxylated Phenacetin [extracellular space] <-> N-Hydroxylated Phenacetin [periplasm]

801. O2 transport in via diffusion, periplasmatic
   O2 [periplasm] -> O2 [cytosol]

802. O2 diffusion extracellular to periplasm
   O2 [extracellular space] <-> O2 [periplasm]

803. octadecanoate (n-C18:0) diffusion extracellular to periplasm
   octadecanoate (n-C18:0) [extracellular space] <-> octadecanoate (n-C18:0) [periplasm]

804. Octadecanoate transport via proton symport, periplasmatic
   H+ [periplasm] + octadecanoate (n-C18:0) [periplasm] -> H+ [cytosol] + octadecanoate (n-C18:0) [cytosol]

805. O-Desmethylepigalantamine Glucuronide diffusion extracellular to periplasm
   O-Desmethylepigalantamine Glucuronide [extracellular space] <-> O-Desmethylepigalantamine Glucuronide [periplasm]

806. Glucuronate transport in via proton symport O-Desmethylepigalantamine Glucuronide, periplasmatic
   H+ [periplasm] + O-Desmethylepigalantamine Glucuronide [periplasm] -> H+ [cytosol] + O-Desmethylepigalantamine Glucuronide [cytosol]

807. beta-glucuronidase reaction product export O-Desmethylepigalantamine, periplasmatic
   O-Desmethylepigalantamine [cytosol] -> O-Desmethylepigalantamine [periplasm]

808. O-Desmethylepigalantamine diffusion extracellular to periplasm
   O-Desmethylepigalantamine [extracellular space] <-> O-Desmethylepigalantamine [periplasm]

809. O-Desmethylgalantamine Glucuronide diffusion extracellular to periplasm
   O-Desmethylgalantamine Glucuronide [extracellular space] <-> O-Desmethylgalantamine Glucuronide [periplasm]

810. Glucuronate transport in via proton symport O-Desmethylgalantamine Glucuronide, periplasmatic
   H+ [periplasm] + O-Desmethylgalantamine Glucuronide [periplasm] -> H+ [cytosol] + O-Desmethylgalantamine Glucuronide [cytosol]

811. beta-glucuronidase reaction product export O-Desmethylgalantamine, periplasmatic
   O-Desmethylgalantamine [cytosol] -> O-Desmethylgalantamine [periplasm]

812. O-Desmethylgalantamine diffusion extracellular to periplasm
   O-Desmethylgalantamine [extracellular space] <-> O-Desmethylgalantamine [periplasm]

813. Etravarine Monohydroxylated Glucuronide (M7) diffusion extracellular to periplasm
   Etravarine Monohydroxylated Glucuronide (M7) [extracellular space] <-> Etravarine Monohydroxylated Glucuronide (M7) [periplasm]

814. Glucuronate transport in via proton symport Etravarine Monohydroxylated Glucuronide (M7), periplasmatic
   H+ [periplasm] + Etravarine Monohydroxylated Glucuronide (M7) [periplasm] -> H+ [cytosol] + Etravarine Monohydroxylated Glucuronide (M7) [cytosol]

815. beta-glucuronidase reaction product export Etravarine Monohydroxylated (M1  M2  M3), periplasmatic
   Etravarine Monohydroxylated (M1, M2, M3) [cytosol] -> Etravarine Monohydroxylated (M1, M2, M3) [periplasm]

816. Etravarine Monohydroxylated (M1, M2, M3) diffusion extracellular to periplasm
   Etravarine Monohydroxylated (M1, M2, M3) [extracellular space] <-> Etravarine Monohydroxylated (M1, M2, M3) [periplasm]

817. Phenobarbital O-Glucuronide diffusion extracellular to periplasm
   Phenobarbital O-Glucuronide [extracellular space] <-> Phenobarbital O-Glucuronide [periplasm]

818. Glucuronate transport in via proton symport Phenobarbital O-Glucuronide, periplasmatic
   H+ [periplasm] + Phenobarbital O-Glucuronide [periplasm] -> H+ [cytosol] + Phenobarbital O-Glucuronide [cytosol]

819. beta-glucuronidase reaction product export P-Hydroxyphenobarbital, periplasmatic
   P-Hydroxyphenobarbital [cytosol] -> P-Hydroxyphenobarbital [periplasm]

820. P-Hydroxyphenobarbital diffusion extracellular to periplasm
   P-Hydroxyphenobarbital [extracellular space] <-> P-Hydroxyphenobarbital [periplasm]

821. Oxalate secretion by diffusion, periplasmatic
   oxalate(2-) [cytosol] -> oxalate(2-) [periplasm]

822. oxalate(2-) diffusion extracellular to periplasm
   oxalate(2-) [extracellular space] <-> oxalate(2-) [periplasm]

823. phenylacetate diffusion extracellular to periplasm
   phenylacetate [extracellular space] <-> phenylacetate [periplasm]

824. phenylacetate transport in via proton symporter, periplasmatic
   H+ [periplasm] + phenylacetate [periplasm] <-> H+ [cytosol] + phenylacetate [cytosol]

825. Lead diffusion extracellular to periplasm
   Lead [extracellular space] <-> Lead [periplasm]

826. Lead (Pb+2) ABC transporter, periplasmatic
   ATP [cytosol] + H2O [cytosol] + Lead [cytosol] -> ADP [cytosol] + H+ [cytosol] + Lead [periplasm] + phosphate [cytosol]

827. p-Cresol diffusion extracellular to periplasm
   p-Cresol [extracellular space] <-> p-Cresol [periplasm]

828. p-cresol transport via proton symport, periplasmatic
   H+ [periplasm] + p-Cresol [periplasm] <-> H+ [cytosol] + p-Cresol [cytosol]

829. Protoheme diffusion extracellular to periplasm
   Protoheme [extracellular space] <-> Protoheme [periplasm]

830. Heme transport via ABC system, periplasmatic
   ATP [cytosol] + H2O [cytosol] + Protoheme [periplasm] -> ADP [cytosol] + H+ [cytosol] + Protoheme [cytosol] + phosphate [cytosol]

831. L-phenylalanine diffusion extracellular to periplasm
   L-phenylalanine [extracellular space] <-> L-phenylalanine [periplasm]

832. L-phenylalanine transport via proton symport, periplasmatic
   H+ [periplasm] + L-phenylalanine [periplasm] -> H+ [cytosol] + L-phenylalanine [cytosol]

833. Transport of L-Phenylalanine  via Diffusion, periplasmatic
   L-phenylalanine [periplasm] <-> L-phenylalanine [cytosol]

834. 3-(3-Hydroxyphenyl)Propionate Glucuronide diffusion extracellular to periplasm
   3-(3-Hydroxyphenyl)Propionate Glucuronide [extracellular space] <-> 3-(3-Hydroxyphenyl)Propionate Glucuronide [periplasm]

835. Glucuronate transport in via proton symport 3-(3-Hydroxyphenyl)Propionate Glucuronide, periplasmatic
   H+ [periplasm] + 3-(3-Hydroxyphenyl)Propionate Glucuronide [periplasm] -> H+ [cytosol] + 3-(3-Hydroxyphenyl)Propionate Glucuronide [cytosol]

836. beta-glucuronidase reaction product export 3-(3-hydroxyphenyl)propionate, periplasmatic
   p-hydroxyphenylpropionic acid [cytosol] -> p-hydroxyphenylpropionic acid [periplasm]

837. p-hydroxyphenylpropionic acid diffusion extracellular to periplasm
   p-hydroxyphenylpropionic acid [extracellular space] <-> p-hydroxyphenylpropionic acid [periplasm]

838. Phenacetin Glucuronide diffusion extracellular to periplasm
   Phenacetin Glucuronide [extracellular space] <-> Phenacetin Glucuronide [periplasm]

839. Glucuronate transport in via proton symport Phenacetin Glucuronide, periplasmatic
   H+ [periplasm] + Phenacetin Glucuronide [periplasm] -> H+ [cytosol] + Phenacetin Glucuronide [cytosol]

840. Pimelate diffusion extracellular to periplasm
   Pimelate [extracellular space] <-> Pimelate [periplasm]

841. pimelate transport via diffusion, reversible, periplasmatic
   Pimelate [periplasm] <-> Pimelate [cytosol]

842. phosphate transport via ABC system, periplasmatic
   ATP [cytosol] + H2O [cytosol] + phosphate [periplasm] -> ADP [cytosol] + H+ [cytosol] + 2 phosphate [cytosol]

843. PIt6b irreversible, periplasmatic
   H+ [periplasm] + phosphate [periplasm] -> H+ [cytosol] + phosphate [cytosol]

844. PIt7ir, periplasmatic
   3 Sodium [periplasm] + phosphate [periplasm] -> 3 Sodium [cytosol] + phosphate [cytosol]

845. hydrogenphosphate diffusion extracellular to periplasm
   phosphate [extracellular space] <-> phosphate [periplasm]

846. (R)-Pantothenate diffusion extracellular to periplasm
   (R)-Pantothenate [extracellular space] <-> (R)-Pantothenate [periplasm]

847. Pantothenate sodium symporter, periplasmatic
   Sodium [periplasm] + (R)-Pantothenate [periplasm] -> Sodium [cytosol] + (R)-Pantothenate [cytosol]

848. Propionate transport via proton symport reversible, periplasmatic
   H+ [cytosol] + Propionate [cytosol] <-> H+ [periplasm] + Propionate [periplasm]

849. propionate diffusion extracellular to periplasm
   Propionate [extracellular space] <-> Propionate [periplasm]

850. Diphosphate exporter, periplasmatic
   Diphosphate [cytosol] -> Diphosphate [periplasm]

851. Diphosphate diffusion extracellular to periplasm
   Diphosphate [extracellular space] <-> Diphosphate [periplasm]

852. Phenylpropanoate diffusion extracellular to periplasm
   Phenylpropanoate [extracellular space] <-> Phenylpropanoate [periplasm]

853. 3-phenylpropionate transport via proton symport, reversible, periplasmatic
   H+ [periplasm] + Phenylpropanoate [periplasm] <-> H+ [cytosol] + Phenylpropanoate [cytosol]

854. Probenecid Acyl Beta-D-Glucuronide diffusion extracellular to periplasm
   Probenecid Acyl Beta-D-Glucuronide [extracellular space] <-> Probenecid Acyl Beta-D-Glucuronide [periplasm]

855. Glucuronate transport in via proton symport Probenecid Acyl Beta-D-Glucuronide, periplasmatic
   H+ [periplasm] + Probenecid Acyl Beta-D-Glucuronide [periplasm] -> H+ [cytosol] + Probenecid Acyl Beta-D-Glucuronide [cytosol]

856. beta-glucuronidase reaction product export Probenecid, periplasmatic
   Probenecid [cytosol] -> Probenecid [periplasm]

857. Probenecid diffusion extracellular to periplasm
   Probenecid [extracellular space] <-> Probenecid [periplasm]

858. Prontosil Glucuronide diffusion extracellular to periplasm
   Prontosil Glucuronide [extracellular space] <-> Prontosil Glucuronide [periplasm]

859. Glucuronate transport in via proton symport Prontosil Glucuronide, periplasmatic
   H+ [periplasm] + Prontosil Glucuronide [periplasm] -> H+ [cytosol] + Prontosil Glucuronide [cytosol]

860. beta-glucuronidase reaction product export Prontosil, periplasmatic
   Prontosil [cytosol] -> Prontosil [periplasm]

861. Prontosil diffusion extracellular to periplasm
   Prontosil [extracellular space] <-> Prontosil [periplasm]

862. Propranolol Glucuronide diffusion extracellular to periplasm
   Propranolol Glucuronide [extracellular space] <-> Propranolol Glucuronide [periplasm]

863. Glucuronate transport in via proton symport Propranolol Glucuronide, periplasmatic
   H+ [periplasm] + Propranolol Glucuronide [periplasm] -> H+ [cytosol] + Propranolol Glucuronide [cytosol]

864. beta-glucuronidase reaction product export Propranolol, periplasmatic
   Propranolol [cytosol] -> Propranolol [periplasm]

865. Propranolol diffusion extracellular to periplasm
   Propranolol [extracellular space] <-> Propranolol [periplasm]

866. L-proline diffusion extracellular to periplasm
   L-proline [extracellular space] <-> L-proline [periplasm]

867. Transport of Proline via Pat4, periplasmatic
   L-proline [periplasm] <-> L-proline [cytosol]

868. L-proline transport via ABC system, periplasmatic
   ATP [cytosol] + H2O [cytosol] + L-proline [periplasm] -> ADP [cytosol] + H+ [cytosol] + phosphate [cytosol] + L-proline [cytosol]

869. L proline transport in via proton symport, periplasmatic
   H+ [periplasm] + L-proline [periplasm] -> H+ [cytosol] + L-proline [cytosol]

870. Na+/Proline-L Symporter, periplasmatic
   Sodium [periplasm] + L-proline [periplasm] -> Sodium [cytosol] + L-proline [cytosol]

871. Paroxetine Mii Glucuronide diffusion extracellular to periplasm
   Paroxetine Mii Glucuronide [extracellular space] <-> Paroxetine Mii Glucuronide [periplasm]

872. Glucuronate transport in via proton symport Paroxetine Mii Glucuronide, periplasmatic
   H+ [periplasm] + Paroxetine Mii Glucuronide [periplasm] -> H+ [cytosol] + Paroxetine Mii Glucuronide [cytosol]

873. beta-glucuronidase reaction product export Paroxetine Mii, periplasmatic
   Paroxetine Mii [cytosol] -> Paroxetine Mii [periplasm]

874. Paroxetine Mii diffusion extracellular to periplasm
   Paroxetine Mii [extracellular space] <-> Paroxetine Mii [periplasm]

875. Paroxetine Mi Glucuronide diffusion extracellular to periplasm
   Paroxetine Mi Glucuronide [extracellular space] <-> Paroxetine Mi Glucuronide [periplasm]

876. Glucuronate transport in via proton symport Paroxetine Mi Glucuronide, periplasmatic
   H+ [periplasm] + Paroxetine Mi Glucuronide [periplasm] -> H+ [cytosol] + Paroxetine Mi Glucuronide [cytosol]

877. beta-glucuronidase reaction product export Paroxetine Mi, periplasmatic
   Paroxetine Mi [cytosol] -> Paroxetine Mi [periplasm]

878. Paroxetine Mi diffusion extracellular to periplasm
   Paroxetine Mi [extracellular space] <-> Paroxetine Mi [periplasm]

879. pitavastatin-glucuronide diffusion extracellular to periplasm
   pitavastatin-glucuronide [extracellular space] <-> pitavastatin-glucuronide [periplasm]

880. Glucuronate transport in via proton symport pitavastatin-glucuronide, periplasmatic
   H+ [periplasm] + pitavastatin-glucuronide [periplasm] -> H+ [cytosol] + pitavastatin-glucuronide [cytosol]

881. beta-glucuronidase reaction product export pitavastatin, periplasmatic
   pitavastatin [cytosol] -> pitavastatin [periplasm]

882. pitavastatin diffusion extracellular to periplasm
   pitavastatin [extracellular space] <-> pitavastatin [periplasm]

883. pravastatin glucuronide diffusion extracellular to periplasm
   pravastatin glucuronide [extracellular space] <-> pravastatin glucuronide [periplasm]

884. Glucuronate transport in via proton symport pravastatin glucuronide, periplasmatic
   H+ [periplasm] + pravastatin glucuronide [periplasm] -> H+ [cytosol] + pravastatin glucuronide [cytosol]

885. beta-glucuronidase reaction product export pravastatin, periplasmatic
   pravastatin [cytosol] -> pravastatin [periplasm]

886. pravastatin diffusion extracellular to periplasm
   pravastatin [extracellular space] <-> pravastatin [periplasm]

887. Pyridoxamine diffusion extracellular to periplasm
   Pyridoxamine [extracellular space] <-> Pyridoxamine [periplasm]

888. Pyridoxamine transport via ECF transporter, periplasmatic
   ATP [cytosol] + H2O [cytosol] + Pyridoxamine [periplasm] -> ADP [cytosol] + H+ [cytosol] + phosphate [cytosol] + Pyridoxamine [cytosol]

889. Pyridoxine diffusion extracellular to periplasm
   Pyridoxine [extracellular space] <-> Pyridoxine [periplasm]

890. Pyridoxine transport via ECF transporter, periplasmatic
   ATP [cytosol] + H2O [cytosol] + Pyridoxine [periplasm] -> ADP [cytosol] + H+ [cytosol] + phosphate [cytosol] + Pyridoxine [cytosol]

891. Pyridoxal diffusion extracellular to periplasm
   Pyridoxal [extracellular space] <-> Pyridoxal [periplasm]

892. Pyridoxal transport via ECF transporter, periplasmatic
   ATP [cytosol] + H2O [cytosol] + Pyridoxal [periplasm] -> ADP [cytosol] + H+ [cytosol] + phosphate [cytosol] + Pyridoxal [cytosol]

893. Lactam N-Glucuronide Of R406 diffusion extracellular to periplasm
   Lactam N-Glucuronide Of R406 [extracellular space] <-> Lactam N-Glucuronide Of R406 [periplasm]

894. Glucuronate transport in via proton symport Lactam N-Glucuronide Of R406, periplasmatic
   H+ [periplasm] + Lactam N-Glucuronide Of R406 [periplasm] -> H+ [cytosol] + Lactam N-Glucuronide Of R406 [cytosol]

895. beta-glucuronidase reaction product export R406, periplasmatic
   R406 [cytosol] -> R406 [periplasm]

896. R406 diffusion extracellular to periplasm
   R406 [extracellular space] <-> R406 [periplasm]

897. Glucuronide R529 diffusion extracellular to periplasm
   Glucuronide R529 [extracellular space] <-> Glucuronide R529 [periplasm]

898. Glucuronate transport in via proton symport Glucuronide R529, periplasmatic
   H+ [periplasm] + Glucuronide R529 [periplasm] -> H+ [cytosol] + Glucuronide R529 [cytosol]

899. beta-glucuronidase reaction product export R529, periplasmatic
   R529 [cytosol] -> R529 [periplasm]

900. R529 diffusion extracellular to periplasm
   R529 [extracellular space] <-> R529 [periplasm]

901. R788 (Fostamatinib) diffusion extracellular to periplasm
   R788 (Fostamatinib) [extracellular space] <-> R788 (Fostamatinib) [periplasm]

902. regorafenib-N-?î?Ö-glucuronide diffusion extracellular to periplasm
   regorafenib-N-ß-glucuronide [extracellular space] <-> regorafenib-N-ß-glucuronide [periplasm]

903. Glucuronate transport in via proton symport regorafenib-glucuronide, periplasmatic
   H+ [periplasm] + regorafenib-N-ß-glucuronide [periplasm] -> H+ [cytosol] + regorafenib-N-ß-glucuronide [cytosol]

904. beta-glucuronidase reaction product export regorafenib, periplasmatic
   Regorafenib [cytosol] -> Regorafenib [periplasm]

905. Regorafenib diffusion extracellular to periplasm
   Regorafenib [extracellular space] <-> Regorafenib [periplasm]

906. Repaglinide Acyl-Beta-D-Glucuronide diffusion extracellular to periplasm
   Repaglinide Acyl-Beta-D-Glucuronide [extracellular space] <-> Repaglinide Acyl-Beta-D-Glucuronide [periplasm]

907. Glucuronate transport in via proton symport Repaglinide Acyl-Beta-D-Glucuronide, periplasmatic
   H+ [periplasm] + Repaglinide Acyl-Beta-D-Glucuronide [periplasm] -> H+ [cytosol] + Repaglinide Acyl-Beta-D-Glucuronide [cytosol]

908. beta-glucuronidase reaction product export Repaglinide, periplasmatic
   Repaglinide [cytosol] -> Repaglinide [periplasm]

909. Repaglinide diffusion extracellular to periplasm
   Repaglinide [extracellular space] <-> Repaglinide [periplasm]

910. Riboflavin diffusion extracellular to periplasm
   Riboflavin [extracellular space] <-> Riboflavin [periplasm]

911. riboflavin transport in via proton symport reversible, periplasmatic
   H+ [periplasm] + Riboflavin [periplasm] <-> H+ [cytosol] + Riboflavin [cytosol]

912. D-ribose diffusion extracellular to periplasm
   D-ribose [extracellular space] <-> D-ribose [periplasm]

913. D-ribose transport via ABC system, periplasmatic, EC 3.6.3.17
   ATP [cytosol] + H2O [cytosol] + D-ribose [periplasm] -> ADP [cytosol] + H+ [cytosol] + phosphate [cytosol] + D-ribose [cytosol]

914. D-ribose transport out via ABC system, periplasmatic
   ATP [cytosol] + H2O [cytosol] + D-ribose [cytosol] -> ADP [cytosol] + H+ [cytosol] + phosphate [cytosol] + D-ribose [periplasm]

915. L-Rhamnose diffusion extracellular to periplasm
   L-Rhamnose [extracellular space] <-> L-Rhamnose [periplasm]

916. L-rhamnose transport via proton symport, periplasmatic
   H+ [periplasm] + L-Rhamnose [periplasm] <-> H+ [cytosol] + L-Rhamnose [cytosol]

917. SKF 104557 Carbamyl Glucuronide diffusion extracellular to periplasm
   SKF 104557 Carbamyl Glucuronide [extracellular space] <-> SKF 104557 Carbamyl Glucuronide [periplasm]

918. Glucuronate transport in via proton symport SKF 104557 Carbamyl Glucuronide, periplasmatic
   H+ [periplasm] + SKF 104557 Carbamyl Glucuronide [periplasm] -> H+ [cytosol] + SKF 104557 Carbamyl Glucuronide [cytosol]

919. beta-glucuronidase reaction product export SKF 104557  (N-Despropyl Ropinirole), periplasmatic
   SKF 104557 (N-Despropyl Ropinirole) [cytosol] -> SKF 104557 (N-Despropyl Ropinirole) [periplasm]